# Sulfur cycle - Brevundimonas albigilva
KEGG pathway balb01320
Organism: Brevundimonas albigilva (Prokaryotes > Bacteria > Alphaproteobacteria > Brevundimonas)
The steps and any description are KEGG's general ones. This genome's genes are matched to them by orthology.
Class: Pathway map

Sulfur is one of the six most common chemical elements CHNOPS that constitute living organisms. This map shows a biogeochemical cycle of sulfur compounds and how different microorganisms are responsible for chemical transformations under different environments including atmospheric, hydrospheric and lithospheric environments. Details of chemical reactions and responsible enzymes are shown in map00920 for Sulfur metabolism. Here chemical transformations are represented by KEGG modules, including sulfur reduction from elemental sulfur to hydrogen sulfide by sulfur-reducing bacteria and archaea, sulfide oxidation from hydrogen sulfide to elemental sulfur by sulfur-oxidizing phototrophs, sulfur oxidataion from thiosulfate to sulfate by sulfur-oxidizing chemotrophs, dissimilatory sulfate reduction by sulfate-reducing bacteria and archaea, and assimilatory sulfate reduction by both prokaryotes and eukaryotes excluding animals.

Assimilatory sulfate reduction, sulfate => H2S (module M00176, complete in this genome):
(1) Sulfate => Adenylyl sulfate. ATP + Sulfate <=> Diphosphate + Adenylyl sulfate (R00529, EC 2.7.7.4). Catalysed by bifunctional enzyme CysN/CysC: cysN (M8231_09175); sulfate adenylyltransferase subunit 2: cysD (M8231_09180).
(2) Adenylyl sulfate => 3'-Phosphoadenylyl sulfate. ATP + Adenylyl sulfate <=> ADP + 3'-Phosphoadenylyl sulfate (R00509, EC 2.7.1.25). Catalysed by bifunctional enzyme CysN/CysC: cysN.
(3) 3'-Phosphoadenylyl sulfate => Sulfite. Thioredoxin + 3'-Phosphoadenylyl sulfate <=> Thioredoxin disulfide + Sulfite + Adenosine 3',5'-bisphosphate (R02021, EC 1.8.4.8). Catalysed by phosphoadenosine phosphosulfate reductase: M8231_03380.
(4) Sulfite => Hydrogen sulfide. Hydrogen sulfide + 3 NADP+ + 3 H2O <=> Sulfite + 3 NADPH + 3 H+ (R00858, EC 1.8.1.2). Catalysed by sulfite reductase (NADPH) flavoprotein alpha-component: M8231_10410; sulfite reductase (NADPH) hemoprotein beta-component: M8231_03375.

Modules complete in this genome:
Cysteine biosynthesis, serine => cysteine (M00021)
Assimilatory sulfate reduction, sulfate => H2S (M00176)
